One subsystem of AA2 (Toepfer-Lab/C7-maize-syncom), a genome-scale metabolic model of an organism or community that the file does not name: 18 reactions and 27 genes.
The model file names no subsystems; reactions are grouped by the subsystem or pathway that their identifiers have in BiGG, VMH, KEGG or MetaCyc, so a group may be only a fragment of its pathway.

- 3-Sulfino-L-alanine + 2-Oxoglutarate + H+ <=> 3-Sulfinopyruvate + L-Glutamate in the cytosol. 3-sulfino-alanine transaminase (irreversible) (EC 2.6.1.1), encoded by WP_079211492.1.
- Cys Gly + H2O => L-Cysteine + Glycine in the cytosol. Alanyl aminopeptidase (cys-gly) (EC 3.4.11.1, 3.4.11.2, 3.4.11.23, 3.4.13.-, 3.4.13.18), encoded by WP_079211221.1 or WP_079211325.1 or WP_079211676.1 or WP_079211709.1 or WP_079213626.1 or (WP_064320740.1 and WP_079211325.1).
- L-Cysteine + H2O => Hydrogen sulfide + Ammonium + Pyruvate in the cytosol. Cysteine Desulfhydrase (EC 4.4.1.1, 4.4.1.28, 4.4.1.8), encoded by WP_064322390.1 or WP_079212376.1.
- O-Acetyl-L-serine + Hydrogen sulfide => Acetate + L-Cysteine + H+ in the cytosol. Cysteine synthase (EC 2.5.1.47, 2.5.1.65), encoded by WP_079211752.1 or WP_079211909.1 or WP_079212378.1 or WP_079213868.1.
- 2-Oxoglutarate + L-Cysteine => L-Glutamate + Mercaptopyruvate in the cytosol. Cysteine transaminase (EC 2.6.1.1, 2.6.1.3), encoded by WP_007875930.1 or WP_079211492.1.
- Hydrogen cyanide + Mercaptopyruvate => H+ + Pyruvate + Thiocyanate in the cytosol. 3-mercaptopyruvate sulfurtransferase (EC 2.8.1.2), encoded by WP_079211911.1.
- O-Acetyl-L-serine + Hydrogen sulfide => Acetate + L-Cysteine + H+ in the cytosol. Cysteine synthase (EC 2.5.1.47, 2.5.1.65), encoded by WP_079213868.1.
- 3-Sulfino-L-alanine + 2-Oxoglutarate + H+ => 3-Sulfinopyruvate + L-Glutamate in the cytosol. ASPA2, encoded by WP_007875930.1.
- ATP + GTP + H2O + Sulfate => Adenosine 5'-phosphosulfate + GDP + Phosphate + Diphosphate in the cytosol. Sulfate adenyltransferase (EC 2.7.7.4), encoded by WP_007873343.1.
- Adenosine 5'-phosphosulfate + ATP => ADP + H+ + 3'-Phosphoadenylyl sulfate in the cytosol. Adenylyl-sulfate kinase (EC 2.7.1.25), encoded by WP_079211430.1.
- 3'-Phosphoadenylyl sulfate + Reduced thioredoxin => 2 H+ + Adenosine 3',5'-bisphosphate + Sulfite + Oxidized thioredoxin in the cytosol. Phosphoadenylyl-sulfate reductase (thioredoxin) (EC 1.8.4.8), encoded by WP_007872546.1 or WP_079211425.1 or WP_079213412.1.
- H2O + Adenosine 3',5'-bisphosphate => AMP + Phosphate in the cytosol. 3',5'-bisphosphate nucleotidase (EC 3.1.3.7, 3.1.3.97), encoded by WP_007874687.1 or WP_079211431.1.
- 5 H+ + 3 NADPH + Sulfite => 3 H2O + Hydrogen sulfide + 3 NADP+ in the cytosol. Sulfite reductase (NADPH2) (EC 1.8.1.2), encoded by WP_007873324.1 or WP_079212999.1.
- Glutaredoxin (reduced) + 3'-Phosphoadenylyl sulfate => Glutaredoxin (oxidized) + 2 H+ + Adenosine 3',5'-bisphosphate + Sulfite in the cytosol. Phosphoadenylyl-sulfate reductase (glutaredoxin) (EC 1.8.4.8), encoded by WP_007871996.1 or WP_007874592.1.
- Acetyl-CoA + L-Serine <=> O-Acetyl-L-serine + CoA in the cytosol. Serine O-acetyltransferase (EC 2.3.1.30), encoded by WP_007875465.1.
- O-Acetyl-L-serine + Reduced thioredoxin + Thiosulfate => Acetate + L-Cysteine + H+ + Sulfite + Oxidized thioredoxin in the cytosol. Cysteine synthase  Thiosulfate (EC 2.5.1.47, 2.5.1.49, 4.2.99.8), encoded by WP_079213868.1.
- O-Acetyl-L-serine + Thiosulfate => Acetate + S-Sulfo-L-cysteine in the cytosol. O-acetyl-L-serine sulfhydrylase (EC 2.5.1.47), encoded by WP_079213868.1.
- 2 Reduced glutathione + S-Sulfo-L-cysteine => L-Cysteine + Oxidized glutathione + H+ + Sulfite in the cytosol. S-sulfo-L-cysteine sulfite lyase, no gene assigned.

Genes: WP_079211492.1, WP_079211430.1, WP_079213868.1, WP_079211221.1, WP_079211325.1, WP_079211676.1, WP_079211709.1, WP_079213626.1, WP_064320740.1, WP_007875930.1, WP_007874687.1, WP_079211431.1, WP_064322390.1, WP_079212376.1, WP_079211752.1, WP_079211909.1, WP_079212378.1, WP_079211911.1, WP_007872546.1, WP_079211425.1, WP_079213412.1, WP_007871996.1, WP_007874592.1, WP_007873343.1, WP_007875465.1, WP_007873324.1, WP_079212999.1

Subsystem: Cysteine Metabolism